A KEGG organism pathway
Organism: Kineothrix sedimenti (Prokaryotes > Bacteria > Clostridia > Kineothrix)
The steps and any description are KEGG's general ones. This genome's genes are matched to them by orthology.
Only part of this genome's gene assignments is listed here.

## Reaction sequence 1 (genes listed for only part of it)
1) IMP => Xanthosine 5'-phosphate. IMP + NAD+ + H2O <=> Xanthosine 5'-phosphate + NADH + H+ (R01130, EC 1.1.1.205). Catalysed by IMP dehydrogenase: guaB (V6984_17730).
2) Xanthosine 5'-phosphate => GMP. ATP + Xanthosine 5'-phosphate + Ammonia <=> AMP + Diphosphate + GMP (R01230, EC 6.3.5.2). Catalysed by GMP synthase (glutamine-hydrolysing): guaA (V6984_02310). Alternatively: ATP + Xanthosine 5'-phosphate + L-Glutamine + H2O <=> AMP + Diphosphate + GMP + L-Glutamate (R01231, EC 6.3.5.2). Catalysed by GMP synthase (glutamine-hydrolysing): guaA.
3) GMP <=> GDP. ATP + GMP <=> ADP + GDP (R00332, EC 2.7.4.8). Catalysed by guanylate kinase: gmk (V6984_10860).
4) GDP <=> GTP. Reaction R00330.

## Further reactions
- dUMP => dTMP. dUMP + 5,10-Methylenetetrahydrofolate <=> Dihydrofolate + dTMP (R02101, EC 2.1.1.45). Catalysed by thymidylate synthase: thyA (V6984_16525).
- dTMP => dTDP. ATP + dTMP <=> ADP + dTDP (R02094, EC 2.7.4.9). Catalysed by dTMP kinase: tmk (V6984_14210).
- IMP => Inosine. IMP + H2O <=> Inosine + Orthophosphate (R01126, EC 3.1.3.5). Catalysed by 5'/3'-nucleotidase: surE (V6984_01530).
- AMP => Adenosine. AMP + H2O <=> Adenosine + Orthophosphate (R00183, EC 3.1.3.5). Catalysed by 5'/3'-nucleotidase: surE.
- N6-(1,2-Dicarboxyethyl)-AMP => AMP. N6-(1,2-Dicarboxyethyl)-AMP <=> Fumarate + AMP (R01083, EC 4.3.2.2). Catalysed by adenylosuccinate lyase: purB (V6984_16405).
- UMP <=> UDP. ATP + UMP <=> ADP + UDP (R00158, EC 2.7.4.22). Catalysed by uridylate kinase: pyrH (V6984_10480).
- GMP => Guanosine. GMP + H2O <=> Guanosine + Orthophosphate (R01227, EC 3.1.3.5). Catalysed by 5'/3'-nucleotidase: surE.
- Adenine <=> AMP. AMP + Diphosphate <=> Adenine + 5-Phospho-alpha-D-ribose 1-diphosphate (R00190, EC 2.4.2.7). Catalysed by adenine phosphoribosyltransferase: V6984_14600.
- Hypoxanthine => IMP. IMP + Diphosphate <=> Hypoxanthine + 5-Phospho-alpha-D-ribose 1-diphosphate (R01132, EC 2.4.2.8). Catalysed by hypoxanthine phosphoribosyltransferase: hpt (V6984_21015).
- dGTP => Deoxyguanosine. dGTP + H2O <=> Deoxyguanosine + Triphosphate (R01856, EC 3.1.5.1). Catalysed by dGTPase: V6984_02280.
- dGMP => Deoxyguanosine. dGMP + H2O <=> Deoxyguanosine + Orthophosphate (R01968, EC 3.1.3.5). Catalysed by 5'/3'-nucleotidase: surE.
- Guanine => GMP. GMP + Diphosphate <=> Guanine + 5-Phospho-alpha-D-ribose 1-diphosphate (R01229, EC 2.4.2.8). Catalysed by hypoxanthine phosphoribosyltransferase: hpt.
- dGMP <=> dGDP. ATP + dGMP <=> ADP + dGDP (R02090, EC 2.7.4.8). Catalysed by guanylate kinase: gmk.
- Uracil => UMP. UMP + Diphosphate <=> Uracil + 5-Phospho-alpha-D-ribose 1-diphosphate (R00966, EC 2.4.2.9). Catalysed by uracil phosphoribosyltransferase: upp (V6984_01895).
- UMP => Uridine. UMP + H2O <=> Uridine + Orthophosphate (R00963, EC 3.1.3.5). Catalysed by 5'/3'-nucleotidase: surE.
- CMP => Cytidine. CMP + H2O <=> Cytidine + Orthophosphate (R00511, EC 3.1.3.5). Catalysed by 5'/3'-nucleotidase: surE.
- CMP <=> CDP. ATP + CMP <=> ADP + CDP (R00512, EC 2.7.4.25). Catalysed by CMP/dCMP kinase: cmk (V6984_13850).
- dCMP => dUMP. dCMP + H2O <=> dUMP + Ammonia (R01663, EC 3.5.4.12). Catalysed by dCMP deaminase: V6984_01900.
- dUMP => dUDP. ATP + dUMP <=> ADP + dUDP (R02098, EC 2.7.4.9). Catalysed by dTMP kinase: tmk.
- dUMP => Deoxyuridine. dUMP + H2O <=> Deoxyuridine + Orthophosphate (R02102, EC 3.1.3.5). Catalysed by 5'/3'-nucleotidase: surE.
- dCMP => Deoxycytidine. dCMP + H2O <=> Deoxycytidine + Orthophosphate (R01664, EC 3.1.3.5). Catalysed by 5'/3'-nucleotidase: surE.
- dCMP <=> dCDP. ATP + dCMP <=> ADP + dCDP (R01665, EC 2.7.4.25). Catalysed by CMP/dCMP kinase: cmk.
- dTMP => Thymidine. dTMP + H2O <=> Thymidine + Orthophosphate (R01569, EC 3.1.3.5). Catalysed by 5'/3'-nucleotidase: surE.
- Xanthine => Xanthosine 5'-phosphate. Xanthosine 5'-phosphate + Diphosphate <=> Xanthine + 5-Phospho-alpha-D-ribose 1-diphosphate (R02142, EC 2.4.2.8). Catalysed by hypoxanthine phosphoribosyltransferase: hpt.
- Xanthosine 5'-phosphate => Xanthosine. Xanthosine 5'-phosphate + H2O <=> Xanthosine + Orthophosphate (R02719, EC 3.1.3.5). Catalysed by 5'/3'-nucleotidase: surE.
- ATP => dATP. ATP + Formate <=> dATP + CO2 + H2O (R11634, EC 1.1.98.6). Catalysed by ribonucleoside-triphosphate reductase (formate): V6984_07985.
- GTP => dGTP. GTP + Formate <=> dGTP + CO2 + H2O (R11633, EC 1.1.98.6). Catalysed by ribonucleoside-triphosphate reductase (formate): V6984_07985.
- UTP => dUTP. UTP + Formate <=> dUTP + CO2 + H2O (R11635, EC 1.1.98.6). Catalysed by ribonucleoside-triphosphate reductase (formate): V6984_07985.
- CTP => dCTP. CTP + Formate <=> dCTP + CO2 + H2O (R11636, EC 1.1.98.6). Catalysed by ribonucleoside-triphosphate reductase (formate): V6984_07985.
- 2'-Deoxyinosine 5'-phosphate => Deoxyinosine. 2'-Deoxyinosine 5'-phosphate + H2O <=> Deoxyinosine + Orthophosphate (R12958, EC 3.1.3.5). Catalysed by 5'/3'-nucleotidase: surE.
- dAMP => Deoxyadenosine. dAMP + H2O <=> Deoxyadenosine + Orthophosphate (R02088, EC 3.1.3.5). Catalysed by 5'/3'-nucleotidase: surE.

Name of this pathway: Nucleotide metabolism - Kineothrix sedimenti
KEGG pathway ksi01232
Class: Pathway map
